Cholesterol metabolism in Ruminococcaceae nov ERR1022451
Subsystem of AGORA2 Ruminococcaceae nov ERR1022451, a genome-scale metabolic model of Ruminococcaceae nov ERR1022451, version 2.01. It holds 4 reactions and 3 genes.

1. Dimethylallyltranstransferase, EC 2.5.1.1
   Dimethylallyl diphosphate + Isopentenyl diphosphate -> Geranyl diphosphate + Diphosphate  (cytosol)
   Genes: ERR1022451.contigs.RAST.CDS.2515 and unknown genes

2. Geranyltranstransferase, EC 2.5.1.10
   Geranyl diphosphate + Isopentenyl diphosphate -> Farnesyl diphosphate + Diphosphate  (cytosol)
   Genes: ERR1022451.contigs.RAST.CDS.2515 and unknown genes

3. Farnesyltranstransferase, EC 2.5.1.29
   Farnesyl diphosphate + Isopentenyl diphosphate -> 2-trans,6-trans,10-trans-geranylgeranyl diphosphate(3-) + Diphosphate  (cytosol)
   Genes: ERR1022451.contigs.RAST.CDS.2234

4. Farnesyltranstransferase (Trans, Trans, Cis-Geranylgeranyl Diphosphate-Generating), EC 2.5.1.-
   Farnesyl diphosphate + Isopentenyl diphosphate -> Diphosphate + trans,trans,cis-Geranylgeranyl diphosphate  (cytosol)
   Genes: ERR1022451.contigs.RAST.CDS.1055

Genes: ERR1022451.contigs.RAST.CDS.2515, ERR1022451.contigs.RAST.CDS.2234, ERR1022451.contigs.RAST.CDS.1055